Base excision repair - Candidate division TM6 bacterium GW2011_GWF2_28_16
KEGG pathway tmg03410
Organism: Candidate division TM6 bacterium GW2011_GWF2_28_16 (Prokaryotes > Bacteria > Bacteria incertae sedis > Bacteria candidate phyla)
Projected from a reference pathway through KEGG orthologs, so not all of it need apply to this organism.
Only part of this genome's gene assignments is listed here.
Class: Genetic Information Processing > Replication and repair

[Genes]
US01_C0001G0464: exodeoxyribonuclease III [K01142; EC 3.1.11.2]
recJ (US01_C0001G0453): single-stranded-DNA-specific exonuclease, single-stranded-DNA-specific exonuclease [K07462; EC 3.1.-.-]
US01_C0001G0590: formamidopyrimidine/5-formyluracil/5-hydroxymethyluracil DNA glycosylase, formamidopyrimidine-DNA glycosylase [K10563; EC 3.2.2.23, 4.2.99.18]
US01_C0001G0184: phage DNA polymerase-like protein, DNA polymerase bacteriophage-type [K21929; EC 3.2.2.27]
